iLca334_548 (Fxe/biomodels): Pyridoxin (Vitamin B6) Biosynthesis
Organism: an organism or community that the file does not name
4 reactions and 1 gene.

- ATP + Pyridoxal ⇌ ADP + Pyridoxal phosphate in the cytoplasm. ATP:pyridoxal 5'-phosphotransferase (EC 2.7.1.35), encoded by peg612.
- ATP + Pyridoxol ⇌ ADP + Pyridoxine phosphate in the cytoplasm. ATP:pyridoxal 5'-phosphotransferase (EC 2.7.1.-, 2.7.1.35), encoded by peg612.
- ATP + PM ⇌ ADP + Pyridoxamine phosphate in the cytoplasm. ATP:pyridoxal 5'-phosphotransferase (EC 2.7.1.35), encoded by peg612.
- L-Glutamine + Glyceraldehyde3-phosphate + D-Ribulose5-phosphate → 3 H2O + Phosphate + Pyridoxal phosphate + L-Glutamate + 2 H+ in the cytoplasm. rxn05144, no gene assigned.